Organism: Methylibium sp. Pch-M
Category: Metabolite Pathway / Metabolic
Propagated by homology from SMP0002083

Summary
The salvage of adenine begins with adenine being transporter into the cytosol through a adeP hydrogen symporter. Once in the cytosol adenine is degraded by reacting with a ribose-1-phosphate through an adenosine phosphorylase resulting in the release of a phosphate and adenosine. Adenosine is then deaminated by reacting with water, a hydrogen ion and an adenosine deaminase resulting in the release of an ammonium and a inosine . Inosine can then be phosphorylated through an ATP driven inosine kinase resulting in the release of an ADP, a hydrogen ion and a IMP

Pathway: Adenine and Adenosine Salvage II (SMP0646515)